AGORA 1.03 Fusobacterium periodonticum 1_1_41FAA: Thiamine metabolism
Organism: Fusobacterium periodonticum 1_1_41FAA
7 reactions and 10 genes.

- 5-amino-1-(5-phospho-D-ribosyl)imidazole + H2O => 4-Amino-5-hydroxymethyl-2-methylpyrimidine + glycolaldehyde + 0.5 O2 + phosphate in the cytosol. 4-amino-5-hydroxymethyl-2-methylpyrimidine synthetase, encoded by 469621.3.peg.1940.
- 4-Amino-5-hydroxymethyl-2-methylpyrimidine + ATP => 4-Amino-2-methyl-5-phosphomethylpyrimidine + ADP + H+ in the cytosol. hydroxymethylpyrimidine kinase (ATP) (EC 2.7.1.49), encoded by 469621.3.peg.1942.
- 4-Amino-2-methyl-5-phosphomethylpyrimidine + ATP => 2-Methyl-4-amino-5-hydroxymethylpyrimidine diphosphate + ADP in the cytosol. phosphomethylpyrimidine kinase (EC 2.7.4.7), encoded by 469621.3.peg.1942.
- 2-Methyl-4-amino-5-hydroxymethylpyrimidine diphosphate + 4-Methyl-5-(2-phosphoethyl)-thiazole + H+ => Diphosphate + Thiamin monophosphate in the cytosol. thiamine-phosphate diphosphorylase (EC 2.5.1.3), encoded by 469621.3.peg.1935 and 469621.3.peg.1941.
- 5-amino-1-(5-phospho-D-ribosyl)imidazole + H2O + NAD+ => 4-Amino-2-methyl-5-phosphomethylpyrimidine + 2 Formate + 3 H+ + NADH in the cytosol. 4-amino-2-methyl-5-phosphomethylpyrimidine synthetase, encoded by 469621.3.peg.1940.
- ATP + L-cysteine + 1-deoxy-D-xylulose 5-phosphate + L-tyrosine => 4-Hydroxy-benzyl alcohol + 4-Methyl-5-(2-phosphoethyl)-thiazole + L-alanine + AMP + CO2 + H2O + H+ + Diphosphate in the cytosol. thiazole phosphate synthesis, encoded by 469621.3.peg.1936 and 469621.3.peg.1937 and 469621.3.peg.1938 and 469621.3.peg.1939 and 469621.3.peg.233.
- ATP + Thiamin => AMP + H+ + Thiamine diphosphate in the cytosol. Thiamin Pyrophosphokinase (Ec 2.7.6.2), encoded by 469621.3.peg.597.